A KEGG organism pathway
Organism: Candidatus Izimoplasma sp. HR1 (Prokaryotes > Bacteria > Mycoplasmatota > Izemoplasma)
The steps and any description are KEGG's general ones. This genome's genes are matched to them by orthology.

Reaction sequence 1:
Step 1: alpha-D-Glucose => alpha-D-Glucose 6-phosphate. ATP + alpha-D-Glucose <=> ADP + alpha-D-Glucose 6-phosphate (R01786, EC 2.7.1.2). Catalysed by glucokinase: glcK (KQ51_01114).
Step 2: alpha-D-Glucose 6-phosphate <=> D-Fructose 6-phosphate (R13199, EC 5.3.1.9). Catalysed by glucose-6-phosphate isomerase: pgi (KQ51_00435).
Step 3: D-Fructose 6-phosphate => D-Fructose 1,6-bisphosphate. ATP + D-Fructose 6-phosphate <=> ADP + D-Fructose 1,6-bisphosphate (R00756, EC 2.7.1.11). Catalysed by 6-phosphofructokinase 1: pfkA (KQ51_00553); ATP-dependent phosphofructokinase / diphosphate-dependent phosphofructokinase: pfp_1 (KQ51_00670), pfkA1 (KQ51_01796), pfp_2 (KQ51_01805).
Step 4: D-Fructose 1,6-bisphosphate <=> Glycerone phosphate + D-Glyceraldehyde 3-phosphate (R01068, EC 4.1.2.13). Catalysed by fructose-bisphosphate aldolase, class II: fba (KQ51_00342).
Step 5: Glycerone phosphate <=> D-Glyceraldehyde 3-phosphate. D-Glyceraldehyde 3-phosphate <=> Glycerone phosphate (R01015, EC 5.3.1.1). Catalysed by triosephosphate isomerase (TIM): tpiA (KQ51_00830).
Step 6: D-Glyceraldehyde 3-phosphate <=> 3-Phospho-D-glyceroyl phosphate. D-Glyceraldehyde 3-phosphate + Orthophosphate + NAD+ <=> 3-Phospho-D-glyceroyl phosphate + NADH + H+ (R01061, EC 1.2.1.12). Catalysed by glyceraldehyde 3-phosphate dehydrogenase (phosphorylating): gap (KQ51_01657).
Step 7: 3-Phospho-D-glyceroyl phosphate <=> 3-Phospho-D-glycerate. ATP + 3-Phospho-D-glycerate <=> ADP + 3-Phospho-D-glyceroyl phosphate (R01512, EC 2.7.2.3). Catalysed by phosphoglycerate kinase: pgk (KQ51_00828).
Step 8: 3-Phospho-D-glycerate <=> 2-Phospho-D-glycerate. 2-Phospho-D-glycerate <=> 3-Phospho-D-glycerate (R01518, EC 5.4.2.12). Catalysed by 2,3-bisphosphoglycerate-independent phosphoglycerate mutase: gpmI (KQ51_00937).
Step 9: 2-Phospho-D-glycerate <=> Phosphoenolpyruvate. 2-Phospho-D-glycerate <=> Phosphoenolpyruvate + H2O (R00658, EC 4.2.1.11). Catalysed by enolase 1/2/3: eno (KQ51_00938).
Step 10: Phosphoenolpyruvate => Pyruvate. ATP + Pyruvate <=> ADP + Phosphoenolpyruvate (R00200, EC 2.7.1.40). Catalysed by pyruvate kinase: pyk (KQ51_00554).

Reaction sequence 2:
Step 1: Glycine + Lipoylprotein <=> [Protein]-S8-aminomethyldihydrolipoyllysine + CO2 (R03425, EC 1.4.4.2). Catalysed by glycine cleavage system P protein (glycine dehydrogenase) subunit 1: gcvPA (KQ51_01098); glycine cleavage system P protein (glycine dehydrogenase) subunit 2: gcvPB (KQ51_01099).
Step 2: [Protein]-S8-aminomethyldihydrolipoyllysine + Tetrahydrofolate <=> Dihydrolipoylprotein + 5,10-Methylenetetrahydrofolate + Ammonia (R04125, EC 2.1.2.10). Catalysed by glycine cleavage system T protein (aminomethyltransferase): gcvT (KQ51_01096).
Step 3: Dihydrolipoylprotein => Lipoylprotein. Dihydrolipoylprotein + NAD+ <=> Lipoylprotein + NADH + H+ (R03815, EC 1.8.1.4). Catalysed by dihydrolipoyl dehydrogenase: pdhD (KQ51_01100).
Step 4: From the substrate of step 2: Glycine + Tetrahydrofolate => Ammonia + 5,10-Methylenetetrahydrofolate. Glycine + Tetrahydrofolate + NAD+ <=> 5,10-Methylenetetrahydrofolate + Ammonia + CO2 + NADH + H+ (R01221, EC 1.4.1.27). Catalysed by glycine cleavage system P protein (glycine dehydrogenase) subunit 1: gcvPA; glycine cleavage system P protein (glycine dehydrogenase) subunit 2: gcvPB; dihydrolipoyl dehydrogenase: pdhD; glycine cleavage system T protein (aminomethyltransferase): gcvT; glycine cleavage system H protein: gcvH (KQ51_01097).

Reaction sequence 3 (genes listed for only part of it):
Step 1: Pyruvate + Thiamin diphosphate => 2-(alpha-Hydroxyethyl)thiamine diphosphate. Reaction R00014. No gene is listed for this step.
Step 2: 2-(alpha-Hydroxyethyl)thiamine diphosphate + Enzyme N6-(lipoyl)lysine => [Dihydrolipoyllysine-residue acetyltransferase] S-acetyldihydrolipoyllysine + Thiamin diphosphate. Reaction R03270. No gene is listed for this step.
Step 3: [Dihydrolipoyllysine-residue acetyltransferase] S-acetyldihydrolipoyllysine => Acetyl-CoA + Enzyme N6-(dihydrolipoyl)lysine. Reaction R02569. No gene is listed for this step.
* Alternative to steps 1-3: Pyruvate => Acetyl-CoA. Pyruvate + CoA + NAD+ <=> Acetyl-CoA + CO2 + NADH + H+ (R00209, EC 1.2.1.104). Catalysed by dihydrolipoyl dehydrogenase: pdhD. Alternatively: 2 Reduced ferredoxin + Acetyl-CoA + CO2 + 2 H+ <=> 2 Oxidized ferredoxin + Pyruvate + CoA (R01196, EC 1.2.7.1, 1.2.7.11). Catalysed by 2-oxoglutarate/2-oxoacid ferredoxin oxidoreductase subunit alpha: padG (KQ51_00901); 2-oxoglutarate/2-oxoacid ferredoxin oxidoreductase subunit beta: korB (KQ51_00902); pyruvate-ferredoxin/flavodoxin oxidoreductase: nifJ (KQ51_00808). Alternatively: Pyruvate + CoA + Oxidized flavodoxin <=> Acetyl-CoA + CO2 + Reduced flavodoxin (R10866, EC 1.2.8.1). Catalysed by pyruvate-ferredoxin/flavodoxin oxidoreductase: nifJ.
Step 4: Enzyme N6-(dihydrolipoyl)lysine => Enzyme N6-(lipoyl)lysine. Enzyme N6-(dihydrolipoyl)lysine + NAD+ <=> Enzyme N6-(lipoyl)lysine + NADH + H+ (R07618, EC 1.8.1.4). Catalysed by dihydrolipoyl dehydrogenase: pdhD.

Reaction sequence 4:
Step 1: L-Serine => O-Acetyl-L-serine. L-Serine + Acetyl-CoA <=> O-Acetyl-L-serine + CoA (R00586, EC 2.3.1.30). Catalysed by serine O-acetyltransferase: cysE (KQ51_00340).
Step 2: O-Acetyl-L-serine + Hydrogen sulfide => L-Cysteine. O-Acetyl-L-serine + Hydrogen sulfide <=> L-Cysteine + Acetate (R00897, EC 2.5.1.47). Catalysed by cysteine synthase: cysK (KQ51_00339).

Reaction sequence 5:
Step 1: Acetyl-CoA <=> Acetyl phosphate. Acetyl-CoA + Orthophosphate <=> CoA + Acetyl phosphate (R00230, EC 2.3.1.8). Catalysed by phosphate acetyltransferase: pta_1 (KQ51_00379).
Step 2: Acetyl phosphate <=> Acetate. ATP + Acetate <=> ADP + Acetyl phosphate (R00315, EC 2.7.2.1). Catalysed by acetate kinase: ackA_1 (KQ51_00550), ackA_2 (KQ51_01092).

Reaction sequence 6 (genes listed for only part of it):
Step 1: CO2 + D-Ribulose 1,5-bisphosphate => 3-Phospho-D-glycerate. Reaction R00024. No gene is listed for this step.
Step 2: 3-Phospho-D-glycerate <=> 3-Phospho-D-glyceroyl phosphate. Reaction R01512 (pgk), as in step 7 of reaction sequence 1.
Step 3: 3-Phospho-D-glyceroyl phosphate <=> D-Glyceraldehyde 3-phosphate. Reaction R01061 (gap), as in step 6 of reaction sequence 1.
Step 4: D-Glyceraldehyde 3-phosphate <=> Glycerone phosphate. Reaction R01015 (tpiA), as in step 5 of reaction sequence 1.
Step 5: D-Glyceraldehyde 3-phosphate + Glycerone phosphate <=> D-Fructose 1,6-bisphosphate. Reaction R01068 (fba), as in step 4 of reaction sequence 1.
Step 6: D-Fructose 1,6-bisphosphate => D-Fructose 6-phosphate. Reaction R00762. No gene is listed for this step.
Step 7: D-Fructose 6-phosphate + D-Glyceraldehyde 3-phosphate <=> D-Erythrose 4-phosphate + D-Xylulose 5-phosphate (R01067, EC 2.2.1.1). Catalysed by transketolase: dxs_1 (KQ51_00701), tktB (KQ51_00702), tkt (KQ51_00821).
Step 8: D-Erythrose 4-phosphate + Glycerone phosphate => Sedoheptulose 1,7-bisphosphate. Sedoheptulose 1,7-bisphosphate <=> Glycerone phosphate + D-Erythrose 4-phosphate (R01829, EC 4.1.2.13). Catalysed by fructose-bisphosphate aldolase, class II: fba.
Step 9: From the product of step 7: D-Erythrose 4-phosphate + D-Fructose 6-phosphate <=> Sedoheptulose 7-phosphate + D-Glyceraldehyde 3-phosphate. Reaction R08575. No gene is listed for this step.
Step 10: From the product of step 8: Sedoheptulose 1,7-bisphosphate => Sedoheptulose 7-phosphate. Reaction R01845. No gene is listed for this step.
Step 11: Sedoheptulose 7-phosphate + D-Glyceraldehyde 3-phosphate <=> D-Ribose 5-phosphate + D-Xylulose 5-phosphate (R01641, EC 2.2.1.1). Catalysed by transketolase: dxs_1, tktB, tkt.
Step 12: D-Ribose 5-phosphate <=> D-Ribulose 5-phosphate (R01056, EC 5.3.1.6). Catalysed by ribose 5-phosphate isomerase B: ywlF (KQ51_00053).
Step 13: From the product of step 11: D-Xylulose 5-phosphate <=> D-Ribulose 5-phosphate. D-Ribulose 5-phosphate <=> D-Xylulose 5-phosphate (R01529, EC 5.1.3.1). Catalysed by ribulose-phosphate 3-epimerase: rpe (KQ51_01698).
Step 14: D-Ribulose 5-phosphate => D-Ribulose 1,5-bisphosphate. Reaction R01523. No gene is listed for this step.

Further reactions:
* Acetyl-CoA => Malonyl-CoA. ATP + Acetyl-CoA + HCO3- <=> ADP + Orthophosphate + Malonyl-CoA (R00742, EC 6.4.1.2). Catalysed by acetyl-CoA carboxylase, biotin carboxylase subunit: cfiB (KQ51_00035); acetyl-CoA carboxylase carboxyl transferase subunit alpha: accA (KQ51_00033); acetyl-CoA carboxylase carboxyl transferase subunit beta: accD (KQ51_00034); acetyl-CoA carboxylase biotin carboxyl carrier protein: accB (KQ51_00036).
* Fumarate <=> (S)-Malate. (S)-Malate <=> Fumarate + H2O (R01082, EC 4.2.1.2). Catalysed by fumarate hydratase subunit alpha: ttdA (KQ51_00326), KQ51_00732; fumarate hydratase subunit beta: fumA (KQ51_00327), ttdB (KQ51_00731).
* Acetoacetyl-CoA <=> Acetyl-CoA. 2 Acetyl-CoA <=> CoA + Acetoacetyl-CoA (R00238, EC 2.3.1.9). Catalysed by acetyl-CoA C-acetyltransferase: thlA (KQ51_01049).
* (R)-3-Hydroxybutanoyl-CoA <=> Crotonoyl-CoA. (R)-3-Hydroxybutanoyl-CoA <=> Crotonoyl-CoA + H2O (R03027, EC 4.2.1.55). Catalysed by 3-hydroxybutyryl-CoA dehydratase: phaJ (KQ51_00857).
* Pyruvate => Phosphoenolpyruvate. ATP + Pyruvate + Orthophosphate <=> AMP + Phosphoenolpyruvate + Diphosphate (R00206, EC 2.7.9.1). Catalysed by pyruvate, orthophosphate dikinase: ppdK (KQ51_00932).
* Succinyl-CoA <=> 2-Oxoglutarate. 2 Reduced ferredoxin + Succinyl-CoA + CO2 + 2 H+ <=> 2 Oxidized ferredoxin + 2-Oxoglutarate + CoA (R01197, EC 1.2.7.11, 1.2.7.3). Catalysed by 2-oxoglutarate/2-oxoacid ferredoxin oxidoreductase subunit alpha: padG; 2-oxoglutarate/2-oxoacid ferredoxin oxidoreductase subunit beta: korB; 2-oxoglutarate ferredoxin oxidoreductase subunit delta: ndhI_1 (KQ51_00900); 2-oxoglutarate ferredoxin oxidoreductase subunit gamma: porC (KQ51_00903).
* Glycine => L-Serine. 5,10-Methylenetetrahydrofolate + Glycine + H2O <=> Tetrahydrofolate + L-Serine (R00945, EC 2.1.2.1). Catalysed by glycine hydroxymethyltransferase: glyA (KQ51_00418).
* (S)-Malate <=> Pyruvate. (S)-Malate + NAD+ <=> Pyruvate + CO2 + NADH + H+ (R00214, EC 1.1.1.38). Catalysed by malate dehydrogenase (oxaloacetate-decarboxylating): KQ51_00328.
* Formate + Tetrahydrofolate => 10-Formyltetrahydrofolate. Tetrahydrofolate + Formate + ATP <=> ADP + Orthophosphate + 10-Formyltetrahydrofolate (R00943, EC 6.3.4.3). Catalysed by formate--tetrahydrofolate ligase: fhs (KQ51_00407).
* 10-Formyltetrahydrofolate => 5,10-Methenyltetrahydrofolate. 5,10-Methenyltetrahydrofolate + H2O <=> 10-Formyltetrahydrofolate + H+ (R01655, EC 3.5.4.9). Catalysed by methylenetetrahydrofolate dehydrogenase (NADP+) / methenyltetrahydrofolate cyclohydrolase: folD_1 (KQ51_00267), folD_2 (KQ51_00412).
* 5,10-Methenyltetrahydrofolate => 5,10-Methylenetetrahydrofolate. 5,10-Methylenetetrahydrofolate + NADP+ <=> 5,10-Methenyltetrahydrofolate + NADPH (R01220, EC 1.5.1.5). Catalysed by methylenetetrahydrofolate dehydrogenase (NADP+) / methenyltetrahydrofolate cyclohydrolase: folD_1, folD_2.
* Oxaloacetate => Phosphoenolpyruvate. ATP + Oxaloacetate <=> ADP + Phosphoenolpyruvate + CO2 (R00341, EC 4.1.1.49). Catalysed by phosphoenolpyruvate carboxykinase (ATP): KQ51_01042.
* 3-Phospho-D-glycerate => 3-Phosphonooxypyruvate. 3-Phospho-D-glycerate + NAD+ <=> 3-Phosphonooxypyruvate + NADH + H+ (R01513, EC 1.1.1.95). Catalysed by D-3-phosphoglycerate dehydrogenase / 2-oxoglutarate reductase: serA (KQ51_01036).
* D-Ribose 5-phosphate <=> 5-Phospho-alpha-D-ribose 1-diphosphate. ATP + D-Ribose 5-phosphate <=> AMP + 5-Phospho-alpha-D-ribose 1-diphosphate (R01049, EC 2.7.6.1). Catalysed by ribose-phosphate pyrophosphokinase: prs (KQ51_00372).
* L-Glutamate => L-threo-3-Methylaspartate. L-threo-3-Methylaspartate <=> L-Glutamate (R00262, EC 5.4.99.1). Catalysed by methylaspartate mutase sigma subunit: mamA (KQ51_00876); methylaspartate mutase epsilon subunit: glmE (KQ51_00878).
* L-threo-3-Methylaspartate => Mesaconate. L-threo-3-Methylaspartate <=> Mesaconate + Ammonia (R03696, EC 4.3.1.2). Catalysed by methylaspartate ammonia-lyase: KQ51_00879.
* 2-Oxoglutarate => Succinyl-CoA. 2-Oxoglutarate + CoA + NAD+ <=> Succinyl-CoA + CO2 + NADH + H+ (R08549, EC 1.2.1.105). Catalysed by dihydrolipoyl dehydrogenase: pdhD.
* alpha-D-Glucose 6-phosphate <=> beta-D-Fructose 6-phosphate (R02740, EC 5.3.1.9). Catalysed by glucose-6-phosphate isomerase: pgi.
* L-Serine => Ammonia + Pyruvate. L-Serine <=> Pyruvate + Ammonia (R00220, EC 4.3.1.17). Catalysed by L-serine dehydratase: sdaB (KQ51_01006).
* Ammonia => Carbamoyl phosphate. ATP + Ammonia + HCO3- <=> ADP + Carbamoyl phosphate + H2O (R00150, EC 2.7.2.2). Catalysed by carbamate kinase: arcC1 (KQ51_00237).

The pathway described above: Carbon metabolism - Candidatus Izimoplasma sp. HR1
KEGG pathway mbj01200
Class: Pathway map

Carbon metabolism is the most basic aspect of life. This map presents an overall view of central carbon metabolism, where the number of carbons is shown for each compound denoted by a circle, excluding a cofactor (CoA, CoM, THF, or THMPT) that is replaced by an asterisk. The map contains carbon utilization pathways of glycolysis (map00010), pentose phosphate pathway (map00030), and citrate cycle (map00020), and six known carbon fixation pathways (map00710 and map00720) as well as some pathways of methane metabolism (map00680). The six carbon fixation pathways are: (1) reductive pentose phosphate cycle (Calvin cycle) in plants and cyanobacteria that perform oxygenic photosynthesis, (2) reductive citrate cycle in photosynthetic green sulfur bacteria and some chemolithoautotrophs, (3) 3-hydroxypropionate bi-cycle in photosynthetic green nonsulfur bacteria, two variants of 4-hydroxybutyrate pathways in Crenarchaeota called (4) hydroxypropionate-hydroxybutyrate cycle and (5) dicarboxylate-hydroxybutyrate cycle, and (6) reductive acetyl-CoA pathway in methanogenic bacteria.

Modules complete in this genome:
* Cysteine biosynthesis, serine => cysteine (M00021)
* Glycolysis, core module involving three-carbon compounds (M00002)
* PRPP biosynthesis, ribose-5P => PRPP (M00005)
* Glycolysis (Embden-Meyerhof pathway), glucose => pyruvate (M00001)
* Glycine cleavage system (M00621)
* Phosphate acetyltransferase-acetate kinase pathway, acetyl-CoA => acetate (M00579)
* Pyruvate oxidation, pyruvate => acetyl-CoA (M00307)
